Path2Models BMID000000141611: Naphthalene degradation
Organism: Xanthomonas oryzae pv. oryzae (strain KACC10331 / KXO85)
2 reactions and 2 genes.
The model assigns no subsystems; reactions are grouped by the KEGG pathway of their KEGG reaction, so a group may be only a fragment of its pathway. Arrows are two-way because the pipeline did not curate directions.

reaction | equation | compartment | EC | gene rule | PMID
1-hydroxymethylnaphthalene:NAD+ oxidoreductase | H(+) + NADH(2-) + 1-naphthaldehyde <=> (1-naphthyl)methanol + NAD(+) | intracellular | 1.1.1.1 | XOO1535 or XOO3867 | -
(2-naphthyl)methanol:NAD+ oxidoreductase | H(+) + NADH(2-) + 2-naphthaldehyde <=> (2-naphthyl)methanol + NAD(+) | intracellular | 1.1.1.1, 1.1.1.90 | XOO1535 or XOO3867 | -

Genes: XOO1535, XOO3867